A KEGG organism pathway
Organism: Synechocystis sp. LKSZ1 (Prokaryotes > Bacteria > Cyanobacteriota > Synechocystis)
Derived from the reference map by orthology, which does not show that the pathway is active here.
Only part of this genome's gene assignments is listed here.

## Reactions
- Phenylacetonitrile => Phenylacetic acid. Phenylacetonitrile + 2 H2O <=> Phenylacetic acid + Ammonia (R07855, EC 3.5.5.1). Catalysed by nitrilase: OLK001_07980.

This pathway is Styrene degradation - Synechocystis sp. LKSZ1.
KEGG pathway syns00643
Class: Metabolism > Xenobiotics biodegradation and metabolism
